glycerol degradation I in Methylomonas koyamae
Subsystem of mko_bigg_model (xinlia/BuildGEM), a genome-scale metabolic model of Methylomonas koyamae. It holds 1 reaction.
The model file names no subsystems; reactions are grouped by the subsystem or pathway that their identifiers have in BiGG, VMH, KEGG or MetaCyc, so a group may be only a fragment of its pathway.

Boundary reactions, extracellular space, leaves the system: Glycerol.